AGORA2 Cutibacterium acnes HL007PA1: Phenylpropanoid biosynthesis
Organism: Cutibacterium acnes HL007PA1
4 reactions and 2 genes.

- Coniferaldehyde + H2O + NADP+ <-> Ferulate + 2 H+ + NADPH in the cytosol. Coniferyl aldehyde:NADP oxidoreductase, encoded by HMPREF9616_RS09190 or WP_002519990.1.
- Coniferaldehyde + H2O + NAD+ <-> Ferulate + 2 H+ + NADH in the cytosol. Coniferyl aldehyde:NAD oxidoreductase, encoded by WP_002519990.1 or HMPREF9616_RS09190.
- H2O + NADP+ + Sinapaldehyde <-> 2 H+ + NADPH + Sinapate in the cytosol. sinapoyl aldehyde:NADP oxidoreductase, encoded by HMPREF9616_RS09190 or WP_002519990.1.
- H2O + NAD+ + Sinapaldehyde <-> 2 H+ + NADH + Sinapate in the cytosol. sinapoyl aldehyde:NAD oxidoreductase, encoded by HMPREF9616_RS09190 or WP_002519990.1.